E. coli iJR904 (bioasp/meneco-pp): Membrane Lipid Metabolism
Organism: an organism or community that the file does not name
20 reactions.
The model file names no subsystems; reactions are grouped by the subsystem or pathway that their identifiers have in BiGG, VMH, KEGG or MetaCyc, so a group may be only a fragment of its pathway.

1. Acetyl-CoA C-acetyltransferase, EC 2.3.1.9
   2 Acetyl-CoA <=> CoA + Acetoacetyl-CoA  (cytosol)

2. Phosphatidylserine decarboxylase (Ecoli), EC 4.1.1.65
   H+ + 0.02 Phosphatidylserine (Ecoli) => CO2 + 0.02 Phosphatidylethanolamine (ecoli)  (cytosol)

3. Acetyl-CoA ACP transacylase, EC 2.3.1.-, 2.3.1.179, 2.3.1.180
   ACP + Acetyl-CoA <=> Acetyl-ACP + CoA  (cytosol)

4. Beta-ketoacyl-ACP synthase, EC 2.3.1.-, 2.3.1.179, 2.3.1.180
   Acetyl-ACP + H+ + Malonyl-[acyl-carrier protein] => CO2 + ACP + Acetoacetyl-ACP  (cytosol)

5. Malonyl-CoA-ACP transacylase, EC 2.3.1.-, 2.3.1.0, 2.3.1.39
   ACP + Malonyl CoA C24H33N7O19P3S <=> Malonyl-[acyl-carrier protein] + CoA  (cytosol)

6. Fatty acid biosynthesis (n-C12:0)
   Acetoacetyl-ACP + 14 H+ + 4 Malonyl-[acyl-carrier protein] + 10 NADPH => 4 CO2 + 10 NADP+ + 5 H2O + Dodecanoyl-ACP (n-C12:0ACP) + 4 ACP  (cytosol)

7. 3-hydroxy-myristoyl-ACP synthesis
   Dodecanoyl-ACP (n-C12:0ACP) + 2 H+ + Malonyl-[acyl-carrier protein] + NADPH => CO2 + (R)-3-Hydroxytetradecanoyl-[acyl-carrier protein] + NADP+ + ACP  (cytosol)

8. Fatty acid biosynthesis (n-C14:0)
   Acetoacetyl-ACP + 17 H+ + 5 Malonyl-[acyl-carrier protein] + 12 NADPH => 5 CO2 + 12 NADP+ + 6 H2O + 5 ACP + Myristoyl-ACP (n-C14:0ACP)  (cytosol)

9. Phosphatidic acid synthase (Ecoli)
   Glycerol 3-phosphate + 0.14 Cis-hexadec-9-enoyl-[acyl-carrier protein] (n-C16:1) + 0.04 Myristoyl-ACP (n-C14:0ACP) + Cis-octadec-11-enoyl-[acyl-carrier protein] (n-C18:1) + 0.72 Palmitoyl-ACP (n-C16:0ACP) + 0.1 Cis-tetradec-7-enoyl-[acyl-carrier protein] (n-C14:1) => 0.02 Phosphatidate (E.coli) + 2 ACP  (cytosol)

10. CDP-Diacylglycerol synthetase (Ecoli)
   CTP C9H12N3O14P3 + H+ + 0.02 Phosphatidate (E.coli) <=> 0.02 CDPdiacylglycerol (E coli) + Diphosphate  (cytosol)

11. CDP-Diacylglycerol pyrophostatase (Ecoli)
   0.02 CDPdiacylglycerol (E coli) + H2O => 0.02 Phosphatidate (E.coli) + 2 H+ + CMP C9H12N3O8P  (cytosol)

12. Phosphatidylglycerol synthase (Ecoli)
   0.02 CDPdiacylglycerol (E coli) + Glycerol 3-phosphate <=> H+ + 0.02 Phosphatidylglycerophosphate (Ecoli) + CMP C9H12N3O8P  (cytosol)

13. Phosphatidylglycerol phosphate phosphatase (Ecoli), EC 3.1.3.27
   H2O + 0.02 Phosphatidylglycerophosphate (Ecoli) => Phosphate + 0.02 Phosphatidylglycerol (Ecoli)  (cytosol)

14. Cardiolipin Synthase (E.coli)
   0.04 Phosphatidylglycerol (Ecoli) <=> Glycerol + 0.02 Cardiolipin (Ecoli)  (cytosol)

15. Fatty acid biosynthesis (n-C14:1)
   Acetoacetyl-ACP + 16 H+ + 5 Malonyl-[acyl-carrier protein] + 11 NADPH => 5 CO2 + 11 NADP+ + 6 H2O + Cis-tetradec-7-enoyl-[acyl-carrier protein] (n-C14:1) + 5 ACP  (cytosol)

16. Fatty acid biosynthesis (n-C16:0)
   Acetoacetyl-ACP + 20 H+ + 6 Malonyl-[acyl-carrier protein] + 14 NADPH => 6 CO2 + 14 NADP+ + 7 H2O + Palmitoyl-ACP (n-C16:0ACP) + 6 ACP  (cytosol)

17. Fatty acid biosynthesis (n-C16:1)
   Acetoacetyl-ACP + 19 H+ + 6 Malonyl-[acyl-carrier protein] + 13 NADPH => 6 CO2 + 13 NADP+ + 7 H2O + Cis-hexadec-9-enoyl-[acyl-carrier protein] (n-C16:1) + 6 ACP  (cytosol)

18. Fatty acid biosynthesis (n-C18:1)
   Acetoacetyl-ACP + 22 H+ + 7 Malonyl-[acyl-carrier protein] + 15 NADPH => 7 CO2 + Cis-octadec-11-enoyl-[acyl-carrier protein] (n-C18:1) + 15 NADP+ + 8 H2O + 7 ACP  (cytosol)

19. Beta-ketoacyl-ACP synthase (2), EC 2.3.1.180
   Acetyl-CoA + H+ + Malonyl-[acyl-carrier protein] => CO2 + CoA + Acetoacetyl-ACP  (cytosol)

20. Malonyl-ACP decarboxylase, EC 2.3.1, 4.1.1.87
   H+ + Malonyl-[acyl-carrier protein] => CO2 + Acetyl-ACP  (cytosol)